One subsystem of AGORA2 Raoultella ornithinolytica B6, a genome-scale metabolic model of Raoultella ornithinolytica B6, version 2.01: 12 reactions and 14 genes.

1. 5aizc decarboxylase, EC 4.1.1.21
   5-amino-1-(5-phospho-D-ribosyl)imidazole-4-carboxylate + proton -> 5-amino-1-(5-phospho-D-ribosyl)imidazole + Carbon dioxide  (cytosol)
   Genes: (BN1645_RS14075 and BN1645_RS14080) or BN1645_RS14080 or BN1645_RS14075

2. Adenosine Deaminase, EC 3.5.4.4
   Adenosine + Water + proton -> Inosine + Ammonium  (cytosol)
   Genes: BN1645_RS05825

3. Purine-Nucleoside Phosphorylase (Inosine), EC 2.4.2.1, 2.4.2.15
   Inosine + hydrogenphosphate <-> Hypoxanthine + alpha-D-Ribose 1-phosphate  (cytosol)
   Genes: BN1645_RS10145 or BN1645_RS16505

4. Purine-Nucleoside Phosphorylase (Deoxyinosine), EC 2.4.2.1, 2.4.2.4
   Deoxyinosine + hydrogenphosphate <-> 2-Deoxy-D-ribose 1-phosphate + Hypoxanthine  (cytosol)
   Genes: BN1645_RS16505 or BN1645_RS10145

5. Purine-Nucleoside Phosphorylase (Deoxyadenosine), EC 2.4.2.1
   2-deoxyadenosine + hydrogenphosphate <-> 2-Deoxy-D-ribose 1-phosphate + Adenine  (cytosol)
   Genes: BN1645_RS16505 or BN1645_RS10145

6. Purine-Nucleoside Phosphorylase (Deoxyguanosine), EC 2.4.2.1, 2.4.2.4
   Deoxyguanosine + hydrogenphosphate <-> 2-Deoxy-D-ribose 1-phosphate + Guanine  (cytosol)
   Genes: BN1645_RS16505 or BN1645_RS10145

7. Guanine Deaminase, EC 3.5.4.3
   Guanine + Water + proton -> Ammonium + Xanthine  (cytosol)
   Genes: BN1645_RS11130

8. Xanthine phosphoribosyltransferase, reversible, EC 2.4.2.22, 2.4.2.8
   Diphosphate + Xanthosine 5-phosphate <-> 5-Phospho-alpha-D-ribose 1-diphosphate + Xanthine  (cytosol)
   Genes: BN1645_RS15785 or BN1645_RS15190

9. Xanthine:NAD+ Oxidoreductase, EC 1.17.1.4
   Water + Nicotinamide adenine dinucleotide + Xanthine -> proton + Nicotinamide adenine dinucleotide - reduced + Urate  (cytosol)
   Genes: unknown gene and BN1645_RS05405 and BN1645_RS05400

10. Purine-Nucleoside Phosphorylase (Guanosine), EC 2.4.2.1, 2.4.2.15
   Guanosine + hydrogenphosphate <-> Guanine + alpha-D-Ribose 1-phosphate  (cytosol)
   Genes: BN1645_RS16505 or BN1645_RS10145

11. adenosine hydrolase, EC 3.2.2.8
   Adenosine + Water -> Adenine + D-ribose  (cytosol)
   Genes: BN1645_RS08120 or BN1645_RS14160 or BN1645_RS16325

12. 5-Nucleotidase (IMP), EC 3.1.3.5, 3.1.3.99
   Water + IMP -> Inosine + hydrogenphosphate  (cytosol)
   Genes: BN1645_RS14190

Genes: BN1645_RS14075, BN1645_RS14080, BN1645_RS05825, BN1645_RS08120, BN1645_RS14160, BN1645_RS16325, BN1645_RS11130, BN1645_RS14190, BN1645_RS16505, BN1645_RS10145, BN1645_RS15785, BN1645_RS15190, BN1645_RS05405, BN1645_RS05400

Subsystem: Purine catabolism